One subsystem of AGORA2 Escherichia coli EC1850, a genome-scale metabolic model of Escherichia coli EC1850, version 2.01: 19 reactions and 13 genes.

- L-alanine + H+ + Pimeloyl-CoA ⇌ 8-Amino-7-oxononanoate + CO2 + CoA in the cytosol. 8-amino-7-oxononanoate synthase (EC 2.3.1.47), no gene assigned.
- 8-Amino-7-oxononanoate + S-Adenosyl-L-methionine ⇌ S-Adenosyl-4-methylthio-2-oxobutanoate + 7,8-Diaminononanoate in the cytosol. adenosylmethionine-8-amino-7-oxononanoate transaminase (EC 2.6.1.62), encoded by 1005545.3.1021.peg.
- ATP + CO2 + 7,8-Diaminononanoate → ADP + Dethiobiotin + 3 H+ + phosphate in the cytosol. dethiobiotin synthase (EC 6.3.3.3), encoded by 1005545.3.1025.peg or 1005545.3.2208.peg.
- S-Adenosyl-L-methionine + Dethiobiotin + Sulfur → Biotin + 5-Deoxyadenosine + H+ + L-methionine in the cytosol. Biotin synthase (EC 2.8.1.6), encoded by 1005545.3.1022.peg.
- Biotin amide + H2O ⇌ Biotin + Ammonium in the cytosol. Biotin-amide amidohydrolase, encoded by WP_001301638.1 or BB97_RS01860.
- d-biotin d-sulfoxide + H+ + NADH → Biotin + H2O + NAD+ in the cytosol. Biotin sulfoxide reductase (EC 1.-.-.-), encoded by WP_000185340.1 or BB97_RS04035.
- d-biotin d-sulfoxide + H+ + NADPH → Biotin + H2O + NADP+ in the cytosol. Biotin sulfoxide reductase (EC 1.-.-.-), encoded by BB97_RS04035 or WP_000185340.1.
- Holocarboxylase (biotin covalent bound to Lys residue of apoC) + ATP + Bicarbonate → ADP + Carboxybiotin-carboxyl-carrier protein + H+ + phosphate in the cytosol. biotin-carboxyl-carrier-protein:carbon-dioxide ligase (ADP-forming), encoded by (BB97_RS05570 and unknown gene and BB97_RS05565 and BB97_RS01790) or WP_000815575.1.
- Biocytin + H2O → Biotin + L-lysine in the cytosol. Biotinidase (Biotin) (EC 3.5.1.12), encoded by WP_001301638.1 or BB97_RS01860.
- S-Adenosyl-L-methionine + Malonyl-CoA → S-Adenosyl-L-homocysteine + Malonyl-CoA methyl ester in the cytosol. Malonyl-CoA methyltransferase BioC (EC 2.1.1.197), no gene assigned.
- H+ + Malonyl-[acyl-carrier protein] + Malonyl-CoA methyl ester → 3-ketoglutaryl-ACP methyl ester + CO2 + CoA in the cytosol. Malonyl-CoA condensation catalyzed by FabH, no gene assigned.
- 3-ketoglutaryl-ACP methyl ester + H+ + NADPH → 3-hydroxyglutaryl-ACP methyl ester + NADP+ in the cytosol. 3-ketoacyl-ACP-reductase (FabG), no gene assigned.
- 3-hydroxyglutaryl-ACP methyl ester → Enoylglutaryl-ACP methyl ester + H2O in the cytosol. 3-hydroxyacyl-ACP-dehydratase (FabZ), no gene assigned.
- Enoylglutaryl-ACP methyl ester + H+ + NADPH → Glutaryl-ACP methyl ester + NADP+ in the cytosol. Enoyl-ACP-reductase (FabI), no gene assigned.
- Glutaryl-ACP methyl ester + H+ + Malonyl-[acyl-carrier protein] → 3-ketopimeloyl-ACP methyl ester + acyl carrier protein + CO2 in the cytosol. Glutaryl-ACP condensation catalyzed by FabB or FabF, no gene assigned.
- 3-ketopimeloyl-ACP methyl ester + H+ + NADPH → 3-hydroxypimeloyl-ACP methyl ester + NADP+ in the cytosol. 3-ketoacyl-ACP-reductase (FabG), no gene assigned.
- 3-hydroxypimeloyl-ACP methyl ester → Enoylpimeloyl-ACP methyl ester + H2O in the cytosol. 3-hydroxyacyl-ACP-dehydratase (FabZ), no gene assigned.
- Enoylpimeloyl-ACP methyl ester + H+ + NADPH → NADP+ + Pimeloyl-ACP methyl ester in the cytosol. Enoyl-ACP-reductase (FabI), no gene assigned.
- H2O + Pimeloyl-ACP methyl ester → H+ + methanol + Pimeloyl-ACP in the cytosol. Cleavage of ester from pimeloyl-ACP methyl ester (BioH) (EC 3.1.1.85), encoded by 1005545.3.4342_4.peg.

Genes: 1005545.3.1021.peg, WP_001301638.1, BB97_RS01860, WP_000185340.1, BB97_RS04035, BB97_RS05570, BB97_RS05565, BB97_RS01790, WP_000815575.1, 1005545.3.1022.peg, 1005545.3.1025.peg, 1005545.3.2208.peg, 1005545.3.4342_4.peg

Subsystem: Biotin metabolism